Organism: Homo sapiens
Category: Metabolic

## Description
A triglyceride (TG, triacylglycerol, TAG, or triacylglyceride) is an ester derived from glycerol and three fatty acids. Triglycerides are the main constituents of body fat in humans and other animals, as well as vegetable fat. They are also present in the blood to enable the bidirectional transference of adipose fat and blood glucose from the liver, and are a major component of human skin oils. (Wikipedia) De novo biosynthesis of triglycerides is also known as the phosphatidic acid pathway, and it is mainly associated with the liver and adipose tissue. All membrane-localized enzymes are coloured dark green in the image. First, dihydroxyacetone phosphate (or glycerone phosphate) from glycolysis is used by the cytosolic enzyme glycerol-3-phosphate dehydrogenase [NAD(+)] to synthesize sn-glycerol 3-phosphate. Second, the mitochondrial outer membrane enzyme glycerol-3-phosphate acyltransferase esterifies an acyl-group to the sn-1 position of sn-glycerol 3-phosphate to form 1-acyl-sn-glycerol 3-phosphate (lysophosphatidic acid or LPA). The next three steps are localized to the endoplasmic reticulum membrane. The enzyme 1-acyl-sn-glycerol-3-phosphate acyltransferase converts LPA into phosphatidic acid (1,2-diacyl-sn-glycerol 3-phosphate) by esterifying an acyl-group to the sn-2 position of the glycerol backbone. Next, magnesium-dependent phosphatidate phosphatase catalyzes the conversion of phosphatidic acid into diacylglycerol. Last, the enzyme diacylglycerol O-acyltransferase synthesizes triacylglycerol from diacylglycerol and a fatty acyl-CoA.

## Proteins
Glycerol-3-phosphate acyltransferase 1, mitochondrial (GPAM, Q9HCL2); Glycerol-3-phosphate dehydrogenase [NAD(+)], cytoplasmic (GPD1, P21695); 1-acyl-sn-glycerol-3-phosphate acyltransferase alpha (AGPAT1, Q99943); Diacylglycerol O-acyltransferase 1 (DGAT1, O75907); Phosphatidate phosphatase LPIN1 (LPIN1, Q14693)

## Metabolites
Coenzyme A; DG(22:1(13Z)/20:1(11Z)/0:0); Dihydroxyacetone phosphate; Docosadienoyl-CoA; Erucoyl-CoA; Glycerol 3-phosphate; Gondoyl-CoA; Hydrogen Ion; LPA(22:1(13Z)/0:0); NAD; NADH; PA(22:1(13Z)/20:1(11Z)); Phosphate; TG(22:1(13Z)/20:1(11Z)/22:2(13Z,16Z)); Water

## Steps
1. NADH + Dihydroxyacetone phosphate + Hydrogen Ion => NAD + Glycerol 3-phosphate; catalysed by Glycerol-3-phosphate dehydrogenase [NAD(+)], cytoplasmic (GPD1)
2. Glycerol 3-phosphate + Erucoyl-CoA => Coenzyme A + LPA(22:1(13Z)/0:0); catalysed by Glycerol-3-phosphate acyltransferase 1, mitochondrial (GPAM)
3. LPA(22:1(13Z)/0:0) + Gondoyl-CoA => Coenzyme A + PA(22:1(13Z)/20:1(11Z)); catalysed by 1-acyl-sn-glycerol-3-phosphate acyltransferase alpha (AGPAT1)
4. Water + PA(22:1(13Z)/20:1(11Z)) => DG(22:1(13Z)/20:1(11Z)/0:0) + Phosphate; catalysed by Phosphatidate phosphatase LPIN1 (LPIN1)
5. DG(22:1(13Z)/20:1(11Z)/0:0) + Docosadienoyl-CoA => Coenzyme A + TG(22:1(13Z)/20:1(11Z)/22:2(13Z,16Z)); catalysed by Diacylglycerol O-acyltransferase 1 (DGAT1)

## Linked pathways
Glycolysis via Dihydroxyacetone phosphate

## References
PMID 18238778, PMID 21873652, PMID 16214399, PMID 8944226, PMID 24549054, PMID 7772607, PMID 14702039, PMID 17974005

Pathway: De Novo Triacylglycerol Biosynthesis TG(22:1(13Z)/20:1(11Z)/22:2(13Z,16Z)) (SMP0023558, PW024433)